One subsystem of Parageobacillus_toebii_MAG_01__testmultiplegenomes_RAST_fbamodel_SEED_model (TheMEMOLab/SalmonMicrobialGenomeAtlas_SMGA), a genome-scale metabolic model of Parageobacillus toebii: 11 reactions and 14 genes.
The model file names no subsystems; reactions are grouped by the subsystem or pathway that their identifiers have in BiGG, VMH, KEGG or MetaCyc, so a group may be only a fragment of its pathway.

reaction | equation | compartment | EC | gene rule | PMID
Carbon dioxide ammonia ligase ADP forming carbamate phosphorylating | H2O + 2 ATP + CO2 + NH3 → 2 ADP + Phosphate + 3 H+ + Carbamoylphosphate | cytosol_0 | 6.3.4.16, 6.3.4.16- | Parageobacillus_toebii_MAG_01__testmultiplegenomes.RAST.CDS.1029 | -
L-Alanine:NAD+ oxidoreductase (deaminating) | H2O + NAD + L-Alanine ⇌ NADH + NH3 + Pyruvate + H+ | cytosol_0 | 1.4.1.1 | Parageobacillus_toebii_MAG_01__testmultiplegenomes.RAST.CDS.771 | -
L-Aspartic acid:oxygen oxidoreductase (deaminating) | H2O + O2 + L-Aspartate → NH3 + H2O2 + Oxaloacetate | cytosol_0 | 1.4.3.16, 1.4.3.2 | Parageobacillus_toebii_MAG_01__testmultiplegenomes.RAST.CDS.557 | -
L-Aspartate:2-oxoglutarate aminotransferase | 2-Oxoglutarate + L-Aspartate ⇌ L-Glutamate + Oxaloacetate | cytosol_0 | 2.6.1.1 | Parageobacillus_toebii_MAG_01__testmultiplegenomes.RAST.CDS.1769 | -
L glutamine D fructose 6 phosphate isomerase deaminating | L-Glutamine + D-fructose-6-phosphate ⇌ L-Glutamate + D-Glucosamine phosphate | cytosol_0 | 2.6.1.16 | Parageobacillus_toebii_MAG_01__testmultiplegenomes.RAST.CDS.106 or Parageobacillus_toebii_MAG_01__testmultiplegenomes.RAST.CDS.107 | -
L-Glutamate:NAD+ oxidoreductase (deaminating) | H2O + NAD + L-Glutamate ⇌ NADH + NH3 + 2-Oxoglutarate + H+ | cytosol_0 | 1.4.1.2, 1.4.1.3, 1.4.1.4 | Parageobacillus_toebii_MAG_01__testmultiplegenomes.RAST.CDS.1558 | -
L-Glutamate:NADP+ oxidoreductase (deaminating) | H2O + NADP + L-Glutamate ⇌ NADPH + NH3 + 2-Oxoglutarate + H+ | cytosol_0 | 1.4.1.3, 1.4.1.4 | Parageobacillus_toebii_MAG_01__testmultiplegenomes.RAST.CDS.56 | -
L-Glutamate:NADP+ oxidoreductase (transaminating) | NADP + 2 L-Glutamate ⇌ NADPH + 2-Oxoglutarate + L-Glutamine + H+ | cytosol_0 | 1.4.1.13 | Parageobacillus_toebii_MAG_01__testmultiplegenomes.RAST.CDS.56 | -
L-aspartate:L-glutamine amido-ligase (AMP-forming) | H2O + ATP + L-Aspartate + L-Glutamine → PPi + AMP + L-Glutamate + 2 H+ + L-Asparagine | cytosol_0 | 6.3.5.4 | (Parageobacillus_toebii_MAG_01__testmultiplegenomes.RAST.CDS.1619 or Parageobacillus_toebii_MAG_01__testmultiplegenomes.RAST.CDS.43) or (Parageobacillus_toebii_MAG_01__testmultiplegenomes.RAST.CDS.1341 or Parageobacillus_toebii_MAG_01__testmultiplegenomes.RAST.CDS.947) | -
L-Asparagine amidohydrolase | H2O + L-Asparagine → NH3 + L-Aspartate | cytosol_0 | 3.5.1.1, 3.5.1.38 | Parageobacillus_toebii_MAG_01__testmultiplegenomes.RAST.CDS.728 | -
L-Glutamine amidohydrolase | H2O + L-Glutamine → NH3 + L-Glutamate | cytosol_0 | 3.5.1.2, 3.5.1.38, 6.3.5.4 | Parageobacillus_toebii_MAG_01__testmultiplegenomes.RAST.CDS.1249 | -

Subsystem: Alanine, aspartate and glutamate metabolism